Starch and sucrose metabolism in an organism or community that the file does not name
Subsystem of 1496.2554.PATRIC.KEGGprot.bhi (csbl/cdifficile_diet_interactions), a genome-scale metabolic model of an organism or community that the file does not name. It holds 16 reactions and 33 genes.
The model file names no subsystems; reactions are grouped by the subsystem or pathway that their identifiers have in BiGG, VMH, KEGG or MetaCyc, so a group may be only a fragment of its pathway.
Identifiers like pdc:CDIF630_01005 are KEGG genes, often of other species, which seem to stand in for this genome's matching genes.

1. 1,4-alpha-D-Glucan:orthophosphate alpha-D-glucosyltransferase (rxn31426_c), EC 2.4.1.1
   Glucose-1-phosphate + Amylose <=> Phosphate + Starch  (cytosol)
   Genes: pdc:CDIF630_01005 or theu:HPC62_18380

2. Adenosine Diphosphate Glucose Pyrophosphorylase (rxn19776_c), EC 2.7.7.27
   ATP + Glucose-1-phosphate => ADPglucose + PPi  (cytosol)
   Genes: cdf:CD630_08820 or cdf:CD630_08830

3. beta-D-Glucose 1-phosphate 1,6-phosphomutase (rxn01967_c), EC 5.4.2.6
   beta-D-Glucose 1-phosphate <=> beta-D-Glucose 6-phosphate  (cytosol)
   Genes: cbe:Cbei_1772 or cdc:CD196_2925 or cdf:CD630_21890

4. R06212 (rxn15604_c), EC 2.7.1.69
   Sucrose + Protein N-pros-phosphohistidine <=> 6-Phosphosucrose + Protein histidine  (cytosol)
   Genes: rum:CK1_30570 or ljh:LJP_1694c or wjo:FOL01_1160 or arf:AR1Y2_1023 or cdf:CD630_04690

5. Beta-Fructofuranosidase (rxn30018_c), EC 3.2.1.26
   H2O + 6-Phosphosucrose <=> D-glucose-6-phosphate + D-Fructose  (cytosol)
   Genes: bcoh:BC6307_05690

6. Protein-N(pai)-phosphohistidine:sugar N(pai)-phosphotransferase (rxn15449_c), EC 2.7.1.69
   Maltose + Protein N-pros-phosphohistidine <=> maltose-6-phosphate + Protein histidine  (cytosol)
   Genes: cdf:CD630_25100 or pdc:CDIF630_03341 or cdf:CD630_30270 or cdf:CD630_30610 or cdf:CD630_25120 or cdf:CD630_31030 or cdf:CD630_30300

7. Maltose-6'-phosphate 6-phosphoglucohydrolase (rxn15075_c), EC 3.2.1.122
   H2O + maltose-6-phosphate <=> ALPHA-D-GLUCOSE + 6-O-phosphonato-alpha-D-glucopyranose  (cytosol)
   Genes: elp:P12B_c3817 or cdf:CD630_08640 or cdf:CD630_30600 or cdf:CD630_25090

8. Alpha,Alpha-Trehalose-6-Phosphate Phosphoglucohydrolase (rxn15073_c), EC 3.2.1.122
   H2O + Trehalose 6-phosphate <=> ALPHA-D-GLUCOSE + 6-O-phosphonato-alpha-D-glucopyranose  (cytosol)
   Genes: elp:P12B_c3817 or cdf:CD630_30910 or cdf:CD630_08640 or cdf:CD630_30600 or cdf:CD630_25090

9. maltose glucohydrolase (rxn32595_c), EC 3.2.1.20
   H2O + Maltose <=> 2 ALPHA-D-GLUCOSE  (cytosol)
   Genes: cdf:CD630_04680 or bif:N288_07385

10. R06088 (rxn28256_c), EC 3.2.1.20, 3.2.1.26, 3.2.1.48
   H2O + Sucrose <=> FRUCTOSE + ALPHA-D-GLUCOSE  (cytosol)
   Genes: cdf:CD630_04680 or bcoh:BC6307_05690 or bif:N288_07385

11. Alpha,Alpha-Trehalose:Orthophosphate Beta-D-Glucosyltransferase (rxn15360_c), EC 2.4.1.64
   beta-D-Glucose 1-phosphate + ALPHA-D-GLUCOSE => Phosphate + TRHL  (cytosol)
   Genes: cdf:CD630_31290

12. rxn11965 (rxn11965_c), EC 2.7.1.69
   TRHL + Protein N-pros-phosphohistidine <=> Trehalose 6-phosphate + Protein histidine  (cytosol)
   Genes: pdc:CDIF630_03341 or cpas:Clopa_0496 or cdf:CD630_30270 or cdf:CD630_25120 or cdf:CD630_31030

13. Maltose:phosphate 1-beta-D-glucosyltransferase (rxn15222_c), EC 2.4.1.8
   beta-D-Glucose 1-phosphate + ALPHA-D-GLUCOSE => Phosphate + Maltose  (cytosol)
   Genes: cdf:CD630_21880

14. Hexokinase (rxn38344_c), EC 2.7.1.1, 2.7.1.4
   ATP + FRUCTOSE <=> ADP + H+ + 6-O-phosphonato-beta-D-fructofuranose  (cytosol)
   Genes: cdf:CD630_18060

15. D-Glucoside glucohydrolase (rxn06403_c), EC 3.2.1.21
   D-Glucoside + H2O <=> ROH + D-Glucose  (cytosol)
   Genes: noa:BKM31_32915 or now:GBF35_11770

16. Cellobiose Glucohydrolase (rxn33580_c), EC 3.2.1.21
   CELB + H2O <=> 2 beta-D-Glucose  (cytosol)
   Genes: noa:BKM31_32915 or now:GBF35_11770